Metabolic pathways - Polaribacter sp. Q13 (part 5 of 6)
KEGG pathway polq01100
Organism: Polaribacter sp. Q13 (Prokaryotes > Bacteria > Bacteroidota > Polaribacter)
Derived from the reference map by orthology, which does not show that the pathway is active here.

Further reactions:
  Links beta-Carotene and Zeaxanthin. beta-Carotene + 4 Reduced ferredoxin + 2 H+ + 2 Oxygen <=> Zeaxanthin + 4 Oxidized ferredoxin + 2 H2O (R09747, EC 1.14.15.24). Catalysed by beta-carotene 3-hydroxylase: JOP69_05650.
  CoA <=> Acyl-carrier protein. CoA + Apo-[acyl-carrier protein] <=> Adenosine 3',5'-bisphosphate + Acyl-carrier protein (R01625, EC 2.7.8.-). Catalysed by 4'-phosphopantetheinyl transferase: JOP69_10685.
  Acyl-carrier protein <=> Pantetheine 4'-phosphate. Acyl-carrier protein + H2O <=> Pantetheine 4'-phosphate + Apo-[acyl-carrier protein] (R01623, EC 3.1.4.14). Catalysed by acyl carrier protein phosphodiesterase: JOP69_17165.
  Hexadecanoyl-[acp] <=> Hexadecenoyl-[acyl-carrier protein]. Hexadecanoyl-[acp] + 2 Reduced ferredoxin + Oxygen + 2 H+ <=> Hexadecenoyl-[acyl-carrier protein] + 2 Oxidized ferredoxin + 2 H2O (R08161, EC 1.14.19.2). Catalysed by acyl-[acyl-carrier protein] desaturase: JOP69_10910.
  Acetoacetyl-CoA <=> Acetoacetate. Succinyl-CoA + Acetoacetate <=> Succinate + Acetoacetyl-CoA (R00410, EC 2.8.3.5). Catalysed by 3-oxoacid CoA-transferase subunit A: JOP69_13065; 3-oxoacid CoA-transferase subunit B: JOP69_13070.
  Acetoacetyl-CoA <=> (S)-3-Hydroxybutanoyl-CoA. (S)-3-Hydroxybutanoyl-CoA + NADP+ <=> Acetoacetyl-CoA + NADPH + H+ (R01976, EC 1.1.1.157). Catalysed by 3-hydroxybutyryl-CoA dehydrogenase: JOP69_06790, JOP69_17835.
  Crotonoyl-CoA <=> Butanoyl-CoA. Butanoyl-CoA + NAD+ <=> Crotonoyl-CoA + NADH + H+ (R01171, EC 1.3.1.44). Catalysed by enoyl-[acyl-carrier protein] reductase / trans-2-enoyl-CoA reductase (NAD+): JOP69_18400.
  Propanoyl-CoA <=> Propanoyl phosphate. Propanoyl-CoA + Orthophosphate <=> Propanoyl phosphate + CoA (R00921, EC 2.3.1.8). Catalysed by phosphate acetyltransferase: pta.
  Propanoyl-CoA <=> 2-Methylacetoacetyl-CoA. Propanoyl-CoA + Acetyl-CoA <=> CoA + 2-Methylacetoacetyl-CoA (R00927, EC 2.3.1.16). Catalysed by acetyl-CoA acyltransferase: JOP69_08430.
  2,5-Dichloro-4-oxohex-2-enedioate <=> 2,5-Dichloro-carboxymethylenebut-2-en-4-olide. 2,5-Dichloro-carboxymethylenebut-2-en-4-olide + H2O <=> 2,5-Dichloro-4-oxohex-2-enedioate (R06835, EC 3.1.1.45). Catalysed by carboxymethylenebutenolidase: JOP69_15695.
  L-Glutamate <=> L-Glutamine. L-Glutamine + H2O <=> L-Glutamate + Ammonia (R00256, EC 3.5.1.2, 6.3.5.5). Catalysed by glutaminase: JOP69_16245; carbamoyl-phosphate synthase large subunit: carB; carbamoyl-phosphate synthase small subunit: carA.
  2-Oxoglutaramate <=> 2-Oxoglutarate. 2-Oxoglutaramate + H2O <=> 2-Oxoglutarate + Ammonia (R00269, EC 3.5.1.3). Catalysed by omega-amidase: JOP69_10905.
  L-Glutamate <=> D-Glutamate (R00260, EC 5.1.1.3). Catalysed by glutamate racemase: murI (JOP69_15165).
  2-Oxoglutarate <=> L-Glutamate. 2 L-Glutamate + NADP+ <=> L-Glutamine + 2-Oxoglutarate + NADPH + H+ (R00114, EC 1.4.1.13). Catalysed by glutamate synthase (NADPH) large chain: gltB; glutamate synthase (NADPH) small chain: JOP69_08850.
  L-Glutamate <=> (S)-1-Pyrroline-5-carboxylate. (S)-1-Pyrroline-5-carboxylate + NAD+ + 2 H2O <=> L-Glutamate + NADH + H+ (R00707, EC 1.2.1.88). Catalysed by 1-pyrroline-5-carboxylate dehydrogenase: pruA.
  (4R)-4-Hydroxy-2-oxoglutarate <=> L-erythro-4-Hydroxyglutamate. L-erythro-4-Hydroxyglutamate + 2-Oxoglutarate <=> (4R)-4-Hydroxy-2-oxoglutarate + L-Glutamate (R05052, EC 2.6.1.1). Catalysed by aspartate aminotransferase: JOP69_00810, JOP69_16205.
  L-erythro-4-Hydroxyglutamate <=> L-1-Pyrroline-3-hydroxy-5-carboxylate. L-1-Pyrroline-3-hydroxy-5-carboxylate + NAD+ + 2 H2O <=> L-erythro-4-Hydroxyglutamate + NADH + H+ (R04444, EC 1.2.1.88). Catalysed by 1-pyrroline-5-carboxylate dehydrogenase: pruA.
  L-erythro-4-Hydroxyglutamate <=> L-1-Pyrroline-3-hydroxy-5-carboxylate. L-1-Pyrroline-3-hydroxy-5-carboxylate + NADP+ + 2 H2O <=> L-erythro-4-Hydroxyglutamate + NADPH + H+ (R04445, EC 1.2.1.88). Catalysed by 1-pyrroline-5-carboxylate dehydrogenase: pruA.
  L-erythro-4-Hydroxyglutamate <=> L-4-Hydroxyglutamate semialdehyde. L-erythro-4-Hydroxyglutamate + NADH + H+ <=> L-4-Hydroxyglutamate semialdehyde + NAD+ + H2O (R05051, EC 1.2.1.88). Catalysed by 1-pyrroline-5-carboxylate dehydrogenase: pruA.
  Glycolaldehyde <=> Glycolate. Glycolaldehyde + NAD+ + H2O <=> Glycolate + NADH + H+ (R01333, EC 1.2.1.21). Catalysed by lactaldehyde dehydrogenase / glycolaldehyde dehydrogenase: aldA (JOP69_01700).
  Glycine <=> L-2-Amino-3-oxobutanoic acid. Acetyl-CoA + Glycine <=> CoA + L-2-Amino-3-oxobutanoic acid (R00371, EC 2.3.1.29). Catalysed by glycine C-acetyltransferase: JOP69_06830, JOP69_15625.
  Glycine <=> L-Threonine. L-Threonine <=> Glycine + Acetaldehyde (R00751, EC 4.1.2.48). Catalysed by threonine aldolase: JOP69_05685.
  Acetate <=> Acetyl adenylate. ATP + Acetate <=> Diphosphate + Acetyl adenylate (R00316, EC 6.2.1.1). Catalysed by acetyl-CoA synthetase: acs.
  Acetyl adenylate <=> Acetyl-CoA. Acetyl adenylate + CoA <=> AMP + Acetyl-CoA (R00236, EC 6.2.1.1). Catalysed by acetyl-CoA synthetase: acs.
  Acetaldehyde <=> Acetate. Acetaldehyde + NAD+ + H2O <=> Acetate + NADH + H+ (R00710, EC 1.2.1.3). Catalysed by aldehyde dehydrogenase (NAD+): JOP69_15655.
  Acetaldehyde <=> Acetate. Acetaldehyde + NADP+ + H2O <=> Acetate + NADPH + H+ (R00711, EC 1.2.1.-). Catalysed by aldehyde dehydrogenase: JOP69_04545.
  alpha-D-Ribose 1,2-cyclic phosphate 5-phosphate <=> D-Ribose 1,5-bisphosphate. alpha-D-Ribose 1,2-cyclic phosphate 5-phosphate + H2O <=> D-Ribose 1,5-bisphosphate (R10205, EC 3.1.4.55). Catalysed by phosphoribosyl 1,2-cyclic phosphate phosphodiesterase: JOP69_07085.
  Methylglyoxal <=> Pyruvate. Methylglyoxal + NAD+ + H2O <=> Pyruvate + NADH + H+ (R00203, EC 1.2.1.22). Catalysed by lactaldehyde dehydrogenase / glycolaldehyde dehydrogenase: aldA.
  Pyruvate <=> Acetyl-CoA. Pyruvate + CoA + NAD+ <=> Acetyl-CoA + CO2 + NADH + H+ (R00209, EC 1.2.1.104). Catalysed by pyruvate dehydrogenase E1 component subunit alpha: pdhA (JOP69_08330); pyruvate dehydrogenase E1 component subunit beta: JOP69_09120; dihydrolipoyl dehydrogenase: lpdA; pyruvate dehydrogenase E2 component (dihydrolipoyllysine-residue acetyltransferase): JOP69_08335.
  Pyruvate <=> Acetyl-CoA. Acetyl-CoA + Formate <=> CoA + Pyruvate (R00212, EC 2.3.1.54). Catalysed by formate C-acetyltransferase: pflB (JOP69_13030).
  Pyruvate <=> (R)-Lactate. (R)-Lactate + NAD+ <=> Pyruvate + NADH + H+ (R00704, EC 1.1.1.28). Catalysed by D-lactate dehydrogenase: JOP69_00185.
  Pyruvate <=> L-Cysteine. L-Cysteine + H2O <=> Hydrogen sulfide + Pyruvate + Ammonia (R00782, EC 4.4.1.13). Catalysed by cysteine-S-conjugate beta-lyase: JOP69_06755, JOP69_13675.
  L-Cystine <=> Thiocysteine. L-Cystine + H2O <=> Pyruvate + Ammonia + Thiocysteine (R02408, EC 4.4.1.13). Catalysed by cysteine-S-conjugate beta-lyase: JOP69_06755, JOP69_13675.
  L-Cysteate <=> 3-Sulfopyruvate. L-Cysteate + 2-Oxoglutarate <=> 3-Sulfopyruvate + L-Glutamate (R02433, EC 2.6.1.1). Catalysed by aspartate aminotransferase: JOP69_00810, JOP69_16205.
  D-Alanine <=> D-Alanyl-D-alanine. ATP + 2 D-Alanine <=> ADP + Orthophosphate + D-Alanyl-D-alanine (R01150, EC 6.3.2.4). Catalysed by D-alanine-D-alanine ligase: JOP69_08005.
  Pyruvate <=> Mercaptopyruvate. Mercaptopyruvate + Thioredoxin <=> Hydrogen sulfide + Pyruvate + Thioredoxin disulfide (R03105, EC 2.8.1.2). Catalysed by thiosulfate/3-mercaptopyruvate sulfurtransferase: JOP69_03040.
  L-Cysteine <=> D-Cysteine (R00903, EC 5.1.1.10). Catalysed by amino-acid racemase: JOP69_01005, JOP69_04135.
  3-Sulfinylpyruvate <=> 3-Sulfino-L-alanine. 3-Sulfino-L-alanine + 2-Oxoglutarate <=> 3-Sulfinylpyruvate + L-Glutamate (R02619, EC 2.6.1.1). Catalysed by aspartate aminotransferase: JOP69_00810, JOP69_16205.
  L-Cysteine + [Enzyme]-cysteine <=> [Enzyme]-S-sulfanylcysteine. [Enzyme]-cysteine + L-Cysteine <=> [Enzyme]-S-sulfanylcysteine + L-Alanine (R07460, EC 2.8.1.7). Catalysed by cysteine desulfurase: JOP69_14750, JOP69_17120.
  Mercaptopyruvate <=> L-Cysteine. L-Cysteine + 2-Oxoglutarate <=> Mercaptopyruvate + Glutamate (R00896, EC 2.6.1.1). Catalysed by aspartate aminotransferase: JOP69_00810, JOP69_16205.
  Methylglyoxal <=> Hydroxyacetone. Methylglyoxal + NADPH + H+ <=> Hydroxyacetone + NADP+ (R02528, EC 1.1.1.-). Catalysed by NADP-dependent alcohol dehydrogenase: JOP69_03875.
  Oxaloacetate <=> Phosphoenolpyruvate. Diphosphate + Oxaloacetate <=> Orthophosphate + Phosphoenolpyruvate + CO2 (R00346, EC 4.1.1.38). Catalysed by phosphoenolpyruvate carboxykinase (diphosphate): JOP69_13340.
  Phosphoenolpyruvate <=> Pyruvate. Nucleoside triphosphate + Pyruvate <=> NDP + Phosphoenolpyruvate (R02320, EC 2.7.1.40). Catalysed by pyruvate kinase: pyk.
  Oxaloacetate <=> L-Aspartate. L-Aspartate + H2O + Oxygen <=> Oxaloacetate + Ammonia + Hydrogen peroxide (R00357, EC 1.4.3.16). Catalysed by L-aspartate oxidase: nadB.
  Oxaloacetate <=> Pyruvate. Oxaloacetate + 2 Sodium cation <=> Pyruvate + CO2 + 2 Sodium cation (R12212, EC 7.2.4.2). Catalysed by carboxybiotin decarboxylase: JOP69_02815.
  L-Threonine O-3-phosphate <=> D-1-Aminopropan-2-ol O-phosphate. L-Threonine O-3-phosphate <=> D-1-Aminopropan-2-ol O-phosphate + CO2 (R06530, EC 4.1.1.81). Catalysed by threonine-phosphate decarboxylase: JOP69_01330.
  Glyoxylate <=> Glycolate. Glycolate + NAD+ <=> Glyoxylate + NADH + H+ (R00717, EC 1.1.1.29). Catalysed by glycerate dehydrogenase: JOP69_05640.
  2-Oxoglutarate <=> Succinyl-CoA. 2-Oxoglutarate + CoA + NAD+ <=> Succinyl-CoA + CO2 + NADH + H+ (R08549, EC 1.2.1.105). Catalysed by 2-oxoglutarate dehydrogenase E1 component: JOP69_08870; dihydrolipoyl dehydrogenase: lpdA; 2-oxoglutarate dehydrogenase E2 component (dihydrolipoamide succinyltransferase): JOP69_00125, odhB.
  D-Glutamate <=> D-Glutamine. D-Glutamine + H2O <=> D-Glutamate + Ammonia (R01579, EC 3.5.1.2). Catalysed by glutaminase: JOP69_16245.
  L-Glutamine <=> D-Glutamine (R00579, EC 5.1.1.10). Catalysed by amino-acid racemase: JOP69_01005, JOP69_04135.
  Succinate semialdehyde <=> 2,4-Dihydroxyhept-2-enedioate. Succinate semialdehyde + Pyruvate <=> 2,4-Dihydroxyhept-2-enedioate (R01647, EC 4.1.2.52). Catalysed by 4-hydroxy-2-oxoheptanedioate aldolase: JOP69_18210.
  (S)-Methylmalonate semialdehyde <=> Methylmalonate. (S)-Methylmalonate semialdehyde + NAD+ + H2O <=> Methylmalonate + NADH + H+ (R03869, EC 1.2.1.3). Catalysed by aldehyde dehydrogenase (NAD+): JOP69_15655.
  L-Phenylalanine <=> 2-Phenylacetamide. L-Phenylalanine + Oxygen <=> 2-Phenylacetamide + CO2 (R00698, EC 1.11.1.21). Catalysed by catalase-peroxidase: katG (JOP69_08380).
  Mandelonitrile <=> Prunasin. Prunasin + H2O <=> Mandelonitrile + D-Glucose (R02558, EC 3.2.1.21). Catalysed by beta-glucosidase: JOP69_01405, JOP69_01445, JOP69_01815, JOP69_01920, JOP69_02130, JOP69_02860, JOP69_04630, JOP69_09875, JOP69_16995, JOP69_17000; beta-glucosidase: JOP69_16985.
  Prunasin <=> Amygdalin. Prunasin + D-Glucose <=> Amygdalin + H2O (R02985, EC 3.2.1.21). Catalysed by beta-glucosidase: JOP69_01405, JOP69_01445, JOP69_01815, JOP69_01920, JOP69_02130, JOP69_02860, JOP69_04630, JOP69_09875, JOP69_16995, JOP69_17000; beta-glucosidase: JOP69_16985.
  Quercetin <=> Isoquercitrin. Isoquercitrin + H2O <=> Quercetin + beta-D-Glucose (R13065, EC 3.2.1.21). Catalysed by beta-glucosidase: JOP69_01405, JOP69_01445, JOP69_01815, JOP69_01920, JOP69_02130, JOP69_02860, JOP69_04630, JOP69_09875, JOP69_16995, JOP69_17000; beta-glucosidase: JOP69_16985.
  4-Coumaryl alcohol <=> p-Hydroxyphenyl lignin (R04007, EC 1.11.1.21). Catalysed by catalase-peroxidase: katG.
  Coniferyl alcohol <=> Guaiacyl lignin (R02596, EC 1.11.1.21). Catalysed by catalase-peroxidase: katG.
  Sinapyl alcohol <=> Syringyl lignin (R03919, EC 1.11.1.21). Catalysed by catalase-peroxidase: katG.
  Itaconate <=> Itaconyl-CoA. ATP + Itaconate + CoA <=> ADP + Orthophosphate + Itaconyl-CoA (R02404, EC 6.2.1.5). Catalysed by succinyl-CoA synthetase alpha subunit: sucD; succinyl-CoA synthetase beta subunit: sucC.
  Glycerone phosphate <=> Methylglyoxal. Glycerone phosphate <=> Methylglyoxal + Orthophosphate (R01016, EC 4.2.3.3). Catalysed by methylglyoxal synthase: JOP69_07035.
  D-Fructose 6-phosphate <=> D-Fructose 1,6-bisphosphate. Diphosphate + D-Fructose 6-phosphate <=> Orthophosphate + D-Fructose 1,6-bisphosphate (R00764, EC 2.7.1.90). Catalysed by ATP-dependent phosphofructokinase / diphosphate-dependent phosphofructokinase: JOP69_05035.
  GTP <=> Guanosine 3'-diphosphate 5'-triphosphate. ATP + GTP <=> AMP + Guanosine 3'-diphosphate 5'-triphosphate (R00429, EC 2.7.6.5). Catalysed by GTP diphosphokinase / guanosine-3',5'-bis(diphosphate) 3'-diphosphatase: JOP69_03910.
  Guanosine 3'-diphosphate 5'-triphosphate <=> Guanosine 3',5'-bis(diphosphate). Guanosine 3'-diphosphate 5'-triphosphate + H2O <=> Guanosine 3',5'-bis(diphosphate) + Orthophosphate (R03409, EC 3.6.1.11, 3.6.1.40). Catalysed by exopolyphosphatase / guanosine-5'-triphosphate,3'-diphosphate pyrophosphatase: JOP69_06960.
  Guanosine 3',5'-bis(diphosphate) <=> GDP. Guanosine 3',5'-bis(diphosphate) + H2O <=> GDP + Diphosphate (R00336, EC 3.1.7.2). Catalysed by GTP diphosphokinase / guanosine-3',5'-bis(diphosphate) 3'-diphosphatase: JOP69_03910.
  GDP <=> GTP. GTP + Pyruvate <=> GDP + Phosphoenolpyruvate (R00430, EC 2.7.1.40). Catalysed by pyruvate kinase: pyk.
  GTP <=> 3',5'-Cyclic GMP. GTP <=> 3',5'-Cyclic GMP + Diphosphate (R00434, EC 4.6.1.1). Catalysed by adenylate cyclase: JOP69_12740.
  Xanthosine 5'-phosphate <=> Xanthosine. Xanthosine 5'-phosphate + H2O <=> Xanthosine + Orthophosphate (R02719, EC 3.1.3.5). Catalysed by 5'/3'-nucleotidase: surE.
  Xanthosine <=> Xanthine. Xanthosine + Orthophosphate <=> Xanthine + alpha-D-Ribose 1-phosphate (R02297, EC 2.4.2.1). Catalysed by purine-nucleoside phosphorylase: JOP69_08945; purine-nucleoside phosphorylase: deoD.
  dGTP <=> dGMP. dGTP + H2O <=> dGMP + Diphosphate (R01855, EC 3.6.1.-). Catalysed by XTP/dITP diphosphohydrolase: JOP69_00245.
  dGTP <=> Deoxyguanosine. dGTP + H2O <=> Deoxyguanosine + Triphosphate (R01856, EC 3.1.5.1). Catalysed by dGTPase: JOP69_11005.
  Deoxyguanosine <=> dGMP. dGMP + H2O <=> Deoxyguanosine + Orthophosphate (R01968, EC 3.1.3.5). Catalysed by 5'/3'-nucleotidase: surE.
  Deoxyguanosine <=> Guanine. Deoxyguanosine + Orthophosphate <=> Guanine + 2-Deoxy-D-ribose 1-phosphate (R01969, EC 2.4.2.1). Catalysed by purine-nucleoside phosphorylase: JOP69_08945; purine-nucleoside phosphorylase: deoD.
  Dihydrofolate <=> Folate. Dihydrofolate + NAD+ <=> Folate + NADH + H+ (R02235, EC 1.5.1.3). Catalysed by dihydrofolate reductase: JOP69_09160.
  Folate <=> Tetrahydrofolate. Tetrahydrofolate + 2 NAD+ <=> Folate + 2 NADH + 2 H+ (R00937, EC 1.5.1.3). Catalysed by dihydrofolate reductase: JOP69_09160.
  Tetrahydrofolate <=> 10-Formyltetrahydrofolate. 10-Formyltetrahydrofolate + H2O <=> Formate + Tetrahydrofolate (R00944, EC 3.5.1.10). Catalysed by formyltetrahydrofolate deformylase: purU (JOP69_17545).
  Folinic acid <=> 5,10-Methenyltetrahydrofolate. ATP + Folinic acid + H+ <=> ADP + Orthophosphate + 5,10-Methenyltetrahydrofolate (R02301, EC 6.3.3.2). Catalysed by 5-formyltetrahydrofolate cyclo-ligase: JOP69_10025.
  Tetrahydrofolate <=> 10-Formyltetrahydrofolate. L-Methionyl-tRNA + 10-Formyltetrahydrofolate <=> Tetrahydrofolate + N-Formylmethionyl-tRNA (R03940, EC 2.1.2.9). Catalysed by methionyl-tRNA formyltransferase: fmt (JOP69_06015).
  Tetrahydrofolate <=> 5,10-Methenyltetrahydrofolate. 5'-Phosphoribosylglycinamide + 5,10-Methenyltetrahydrofolate + H2O <=> 5'-Phosphoribosyl-N-formylglycinamide + Tetrahydrofolate (R04326, EC 2.1.2.2). Catalysed by phosphoribosylglycinamide formyltransferase 1: JOP69_11945.
  Folate <=> Tetrahydrofolate. Tetrahydrofolate + 2 NADP+ <=> Folate + 2 NADPH + 2 H+ (R00940, EC 1.5.1.3). Catalysed by dihydrofolate reductase: JOP69_09160.
  Dihydrofolate <=> Folate. Dihydrofolate + NADP+ <=> Folate + NADPH + H+ (R02236, EC 1.5.1.3). Catalysed by dihydrofolate reductase: JOP69_09160.
  L-Methionine <=> Methanethiol. O-Acetyl-L-homoserine + Methanethiol <=> L-Methionine + Acetate (R00651, EC 2.5.1.49). Catalysed by O-acetylhomoserine (thiol)-lyase: JOP69_14960.
  Thiosulfate <=> Sulfite. Thiosulfate + Cyanide ion <=> Sulfite + Thiocyanate (R01931, EC 2.8.1.1). Catalysed by thiosulfate/3-mercaptopyruvate sulfurtransferase: JOP69_03040; thiosulfate sulfurtransferase: JOP69_14060.
  Adenosine <=> Adenine. Adenosine + Orthophosphate <=> Adenine + alpha-D-Ribose 1-phosphate (R01561, EC 2.4.2.1). Catalysed by purine-nucleoside phosphorylase: JOP69_08945; purine-nucleoside phosphorylase: deoD.
  ATP <=> 3',5'-Cyclic AMP. ATP <=> 3',5'-Cyclic AMP + Diphosphate (R00089, EC 4.6.1.1). Catalysed by adenylate cyclase: JOP69_12740.
  dATP <=> dADP. dATP + Pyruvate <=> dADP + Phosphoenolpyruvate (R01138, EC 2.7.1.40). Catalysed by pyruvate kinase: pyk.
  dADP <=> dAMP. ATP + dAMP <=> ADP + dADP (R01547, EC 2.7.4.3). Catalysed by adenylate kinase: JOP69_16285.
  dAMP <=> Deoxyadenosine. dAMP + H2O <=> Deoxyadenosine + Orthophosphate (R02088, EC 3.1.3.5). Catalysed by 5'/3'-nucleotidase: surE.
  Deoxyadenosine <=> Adenine. Deoxyadenosine + Orthophosphate <=> Adenine + 2-Deoxy-D-ribose 1-phosphate (R02557, EC 2.4.2.1). Catalysed by purine-nucleoside phosphorylase: JOP69_08945; purine-nucleoside phosphorylase: deoD.
  dAMP <=> Deoxyadenosine. ATP + Deoxyadenosine <=> ADP + dAMP (R02089, EC 2.7.1.76). Catalysed by deoxyadenosine/deoxycytidine kinase: JOP69_09325.
  L-Methionine <=> Methanethiol. L-Methionine + H2O <=> Methanethiol + Ammonia + 2-Oxobutanoate (R00654, EC 4.4.1.11). Catalysed by methionine-gamma-lyase: JOP69_09545.
  L-Methionine <=> L-Methionine S-oxide. L-Methionine + Thioredoxin disulfide + H2O <=> L-Methionine S-oxide + Thioredoxin (R02025, EC 1.8.4.14). Catalysed by L-methionine (R)-S-oxide reductase: JOP69_14475.
  Cob(I)yrinate a,c diamide <=> Adenosyl cobyrinate a,c diamide. Cob(I)yrinate a,c diamide + ATP <=> Adenosyl cobyrinate a,c diamide + Triphosphate (R05220, EC 2.5.1.17). Catalysed by cob(I)alamin adenosyltransferase: JOP69_01245, JOP69_05745.
  Hypoxanthine <=> Adenine. Adenine + H2O <=> Hypoxanthine + Ammonia (R01244, EC 3.5.4.2). Catalysed by adenine deaminase: ade (JOP69_09655).
  Hypoxanthine <=> Deoxyinosine. Deoxyinosine + Orthophosphate <=> Hypoxanthine + 2-Deoxy-D-ribose 1-phosphate (R02748, EC 2.4.2.1). Catalysed by purine-nucleoside phosphorylase: JOP69_08945; purine-nucleoside phosphorylase: deoD.
  IMP <=> GMP. IMP + Ammonia + NADP+ <=> GMP + NADPH + H+ (R01134, EC 1.7.1.7). Catalysed by GMP reductase: JOP69_04120.
  Dimethylallyl diphosphate <=> tRNA containing 6-isopentenyladenosine. Dimethylallyl diphosphate + tRNA adenine <=> Diphosphate + tRNA containing 6-isopentenyladenosine (R01122, EC 2.5.1.75). Catalysed by tRNA dimethylallyltransferase: miaA (JOP69_02505).
  2-Oxobutanoate <=> Propanoyl-CoA. 2-Oxobutanoate + CoA <=> Propanoyl-CoA + Formate (R06987, EC 2.3.1.54). Catalysed by formate C-acetyltransferase: pflB.
  alpha-D-Glucose <=> D-Fructose (R00878, EC 5.3.1.5). Catalysed by xylose isomerase: xylA (JOP69_09900).
  D-Fructose <=> D-Fructose 6-phosphate. ATP + D-Fructose <=> ADP + D-Fructose 6-phosphate (R00760, EC 2.7.1.4). Catalysed by fructokinase: JOP69_02760, JOP69_07875.
  D-Fructose 1-phosphate <=> Glycerone phosphate. D-Fructose 1-phosphate <=> Glycerone phosphate + D-Glyceraldehyde (R02568, EC 4.1.2.13). Catalysed by fructose-bisphosphate aldolase, class I: JOP69_16260; fructose-bisphosphate aldolase, class II: JOP69_01795, fbaA.
  alpha-D-Glucose <=> beta-D-Glucose (R01602, EC 5.1.3.3). Catalysed by aldose 1-epimerase: JOP69_01715, JOP69_09705, JOP69_09775.
  beta-D-Glucose <=> beta-D-Glucose 6-phosphate. Polyphosphate + beta-D-Glucose <=> Polyphosphate + beta-D-Glucose 6-phosphate (R02187, EC 2.7.1.63). Catalysed by polyphosphate glucokinase: JOP69_03890.
  CTP <=> CMP. CTP + H2O <=> CMP + Diphosphate (R00515, EC 3.6.1.-). Catalysed by nucleoside triphosphate pyrophosphatase: maf (JOP69_04350).
  CMP <=> Cytidine. CMP + H2O <=> Cytidine + Orthophosphate (R00511, EC 3.1.3.5). Catalysed by 5'/3'-nucleotidase: surE.
  Cytidine <=> Uridine. Cytidine + H2O <=> Uridine + Ammonia (R01878, EC 3.5.4.5). Catalysed by cytidine deaminase: cdd (JOP69_08600).
  CMP <=> Cytidine. ATP + Cytidine <=> ADP + CMP (R00513, EC 2.7.1.48). Catalysed by uridine kinase: udk (JOP69_08545).
  CMP <=> Cytidine. UTP + Cytidine <=> UDP + CMP (R00516). Catalysed by uridine kinase: udk.
  CMP <=> Cytidine. GTP + Cytidine <=> GDP + CMP (R00517, EC 2.7.1.48). Catalysed by uridine kinase: udk.
  CMP <=> Cytidine. dATP + Cytidine <=> dADP + CMP (R01548). Catalysed by uridine kinase: udk.
  CMP <=> Cytidine. dGTP + Cytidine <=> dGDP + CMP (R02091). Catalysed by uridine kinase: udk.
  CMP <=> Cytidine. dCTP + Cytidine <=> dCDP + CMP (R02371). Catalysed by uridine kinase: udk.
  CMP <=> Cytidine. dUTP + Cytidine <=> dUDP + CMP (R02372). Catalysed by uridine kinase: udk.
  CDP <=> CMP. ATP + CMP <=> ADP + CDP (R00512, EC 2.7.4.25). Catalysed by CMP/dCMP kinase: JOP69_14710, JOP69_17080.
  dUMP <=> dCMP. dCMP + H2O <=> dUMP + Ammonia (R01663, EC 3.5.4.12). Catalysed by dCMP deaminase: JOP69_12535.
  Glutaconyl-1-CoA <=> Crotonoyl-CoA. Glutaconyl-1-CoA <=> Crotonoyl-CoA + CO2 (R03028, EC 1.3.8.6, 7.2.4.5). Catalysed by carboxybiotin decarboxylase: JOP69_02815.
  L-Serine <=> D-Serine (R00589, EC 5.1.1.10). Catalysed by amino-acid racemase: JOP69_01005, JOP69_04135.
  L-Serine <=> Dehydroalanine. L-Serine <=> Dehydroalanine + H2O (R00590, EC 4.3.1.17). Catalysed by L-serine dehydratase: JOP69_08025.
  L-Serine <=> L-Cysteine. L-Serine + Hydrogen sulfide <=> L-Cysteine + H2O (R00891, EC 4.2.1.22). Catalysed by cystathionine beta-synthase: JOP69_06835.
  L-Serine <=> 5,10-Methylenetetrahydromethanopterin. L-Serine + 5,6,7,8-Tetrahydromethanopterin <=> 5,10-Methylenetetrahydromethanopterin + Glycine + H2O (R09099, EC 2.1.2.1). Catalysed by glycine hydroxymethyltransferase: JOP69_03065.
  Uroporphyrinogen I <=> Coproporphyrinogen I. Uroporphyrinogen I <=> Coproporphyrinogen I + 4 CO2 (R04972, EC 4.1.1.37). Catalysed by uroporphyrinogen decarboxylase: hemE.
  Protoporphyrin <=> Magnesium protoporphyrin. ATP + Protoporphyrin + Magnesium cation + H2O <=> ADP + Orthophosphate + Magnesium protoporphyrin + 2 H+ (R03877, EC 6.6.1.1). Catalysed by magnesium chelatase subunit D: JOP69_01255; magnesium chelatase subunit I: JOP69_07895.
  Heme <=> Heme O. Heme + H2O + trans,trans-Farnesyl diphosphate <=> Heme O + Diphosphate (R07411, EC 2.5.1.141). Catalysed by heme o synthase: cyoE (JOP69_11155).
  Heme O <=> Heme A. Heme O + H2O + 2 Acceptor <=> Heme A + 2 Reduced acceptor (R07412, EC 1.17.99.9). Catalysed by heme a synthase: JOP69_11035.
  Hydroxyproline <=> L-1-Pyrroline-3-hydroxy-5-carboxylate. Hydroxyproline + NAD+ <=> L-1-Pyrroline-3-hydroxy-5-carboxylate + NADH + H+ (R03291, EC 1.5.1.2). Catalysed by pyrroline-5-carboxylate reductase: proC, JOP69_14280.
  Hydroxyproline <=> L-1-Pyrroline-3-hydroxy-5-carboxylate. Hydroxyproline + NADP+ <=> L-1-Pyrroline-3-hydroxy-5-carboxylate + NADPH + H+ (R03293, EC 1.5.1.2). Catalysed by pyrroline-5-carboxylate reductase: proC, JOP69_14280.
  alpha-D-Ribose 1-phosphate <=> D-Ribose 5-phosphate (R01057, EC 5.4.2.2). Catalysed by phosphoglucomutase: JOP69_17495.
  UMP <=> UTP. UTP + H2O <=> UMP + Diphosphate (R00662, EC 3.6.1.-). Catalysed by nucleoside triphosphate pyrophosphatase: maf.
  UMP <=> Uridine. UMP + H2O <=> Uridine + Orthophosphate (R00963, EC 3.1.3.5). Catalysed by 5'/3'-nucleotidase: surE.
  UMP <=> Uracil. UMP + Diphosphate <=> Uracil + 5-Phospho-alpha-D-ribose 1-diphosphate (R00966, EC 2.4.2.9). Catalysed by uracil phosphoribosyltransferase: upp (JOP69_12880); pyrimidine operon attenuation protein / uracil phosphoribosyltransferase: pyrR (JOP69_00215), JOP69_05920.
  UMP <=> Uridine. UTP + Uridine <=> UDP + UMP (R00967). Catalysed by uridine kinase: udk.
  UMP <=> Uridine. GTP + Uridine <=> GDP + UMP (R00968, EC 2.7.1.48). Catalysed by uridine kinase: udk.
  UMP <=> Uridine. ITP + Uridine <=> IDP + UMP (R00970). Catalysed by uridine kinase: udk.
  UMP <=> Uridine. dGTP + Uridine <=> dGDP + UMP (R01880). Catalysed by uridine kinase: udk.
  UMP <=> Uridine. dTTP + Uridine <=> dTDP + UMP (R02097). Catalysed by uridine kinase: udk.
  UMP <=> Uridine. dCTP + Uridine <=> dCDP + UMP (R02327). Catalysed by uridine kinase: udk.
  UMP <=> Uridine. dUTP + Uridine <=> dUDP + UMP (R02332). Catalysed by uridine kinase: udk.
  Thiamin diphosphate <=> Thiamin monophosphate. Thiamin diphosphate + H2O <=> Thiamin monophosphate + Orthophosphate (R00615, EC 3.6.1.-). Catalysed by ribosome biogenesis GTPase / thiamine phosphate phosphatase: rsgA.
  Thiamin diphosphate <=> Thiamin triphosphate. Thiamin diphosphate + ADP <=> Thiamin triphosphate + AMP (R11319, EC 2.7.4.3). Catalysed by adenylate kinase: JOP69_16285.
  Menaquinone <=> Menaquinol. Menaquinone + H+ + NADH <=> Menaquinol + NAD+ (R02964, EC 1.6.5.2). Catalysed by NAD(P)H dehydrogenase (quinone): JOP69_01010.
  2-Polyprenyl-6-methoxy-1,4-benzoquinone <=> 2-Polyprenyl-3-methyl-6-methoxy-1,4-benzoquinone. 2-Polyprenyl-6-methoxy-1,4-benzoquinone + S-Adenosyl-L-methionine <=> 2-Polyprenyl-3-methyl-6-methoxy-1,4-benzoquinone + S-Adenosyl-L-homocysteine (R08774). Catalysed by demethylmenaquinone methyltransferase / 2-methoxy-6-polyprenyl-1,4-benzoquinol methylase: ubiE.
  Links Ubiquinol and Ubiquinone. 2 Ubiquinol + Oxygen + 4 H+ <=> 2 Ubiquinone + 2 H2O + 4 H+ (R11325, EC 7.1.1.7). Catalysed by cytochrome bd ubiquinol oxidase subunit I: JOP69_13215; cytochrome bd ubiquinol oxidase subunit II: cydB (JOP69_13220).
  meso-2,6-Diaminoheptanedioate <=> UDP-N-acetylmuramoyl-L-alanyl-gamma-D-glutamyl-meso-2,6-diaminopimelate. ATP + UDP-N-acetylmuramoyl-L-alanyl-D-glutamate + meso-2,6-Diaminoheptanedioate <=> ADP + Orthophosphate + UDP-N-acetylmuramoyl-L-alanyl-gamma-D-glutamyl-meso-2,6-diaminopimelate (R02788, EC 6.3.2.13). Catalysed by UDP-N-acetylmuramoyl-L-alanyl-D-glutamate--2,6-diaminopimelate ligase: JOP69_16155.
  UDP-N-acetylmuramoyl-L-alanyl-gamma-D-glutamyl-meso-2,6-diaminopimelate <=> UDP-N-acetylmuramoyl-L-alanyl-D-glutamyl-6-carboxy-L-lysyl-D-alanyl-D-alanine. ATP + UDP-N-acetylmuramoyl-L-alanyl-gamma-D-glutamyl-meso-2,6-diaminopimelate + D-Alanyl-D-alanine <=> ADP + Orthophosphate + UDP-N-acetylmuramoyl-L-alanyl-D-glutamyl-6-carboxy-L-lysyl-D-alanyl-D-alanine (R04617, EC 6.3.2.10). Catalysed by UDP-N-acetylmuramoyl-tripeptide--D-alanyl-D-alanine ligase: JOP69_08620.
  UDP-N-acetylmuramoyl-L-alanyl-D-glutamyl-6-carboxy-L-lysyl-D-alanyl-D-alanine <=> Undecaprenyl-diphospho-N-acetylmuramoyl-L-alanyl-D-glutamyl-meso-2,6-diaminopimeloyl-D-alanyl-D-alanine. UDP-N-acetylmuramoyl-L-alanyl-D-glutamyl-6-carboxy-L-lysyl-D-alanyl-D-alanine + di-trans,poly-cis-Undecaprenyl phosphate <=> UMP + Undecaprenyl-diphospho-N-acetylmuramoyl-L-alanyl-D-glutamyl-meso-2,6-diaminopimeloyl-D-alanyl-D-alanine (R05630, EC 2.7.8.13). Catalysed by phospho-N-acetylmuramoyl-pentapeptide-transferase: mraY (JOP69_16160).
  Undecaprenyl-diphospho-N-acetylmuramoyl-L-alanyl-D-glutamyl-meso-2,6-diaminopimeloyl-D-alanyl-D-alanine <=> Undecaprenyl-diphospho-N-acetylmuramoyl-(N-acetylglucosamine)-L-alanyl-D-glutamyl-meso-2,6-diaminopimeloyl-D-alanyl-D-alanine. Undecaprenyl-diphospho-N-acetylmuramoyl-L-alanyl-D-glutamyl-meso-2,6-diaminopimeloyl-D-alanyl-D-alanine + UDP-N-acetyl-alpha-D-glucosamine <=> Undecaprenyl-diphospho-N-acetylmuramoyl-(N-acetylglucosamine)-L-alanyl-D-glutamyl-meso-2,6-diaminopimeloyl-D-alanyl-D-alanine + UDP (R05032, EC 2.4.1.227). Catalysed by UDP-N-acetylglucosamine--N-acetylmuramyl-(pentapeptide) pyrophosphoryl-undecaprenol N-acetylglucosamine transferase: murG (JOP69_16175).
  Sucrose <=> D-Glucose + D-Fructose. Sucrose + H2O <=> D-Fructose + D-Glucose (R00801, EC 3.2.1.20). Catalysed by alpha-glucosidase: JOP69_04475, JOP69_14600.
  Cellobiose <=> D-Glucose. Cellobiose + H2O <=> 2 D-Glucose (R00306, EC 3.2.1.21). Catalysed by beta-glucosidase: JOP69_01405, JOP69_01445, JOP69_01815, JOP69_01920, JOP69_02130, JOP69_02860, JOP69_04630, JOP69_09875, JOP69_16995, JOP69_17000; beta-glucosidase: JOP69_16985.
  Cellodextrin <=> Cellobiose. Cellodextrin + (n-2) H2O <=> (n-2) D-Glucose + Cellobiose (R02887, EC 3.2.1.21). Catalysed by beta-glucosidase: JOP69_01405, JOP69_01445, JOP69_01815, JOP69_01920, JOP69_02130, JOP69_02860, JOP69_04630, JOP69_09875, JOP69_16995, JOP69_17000; beta-glucosidase: JOP69_16985.
  beta-D-Glucoside <=> D-Glucose. beta-D-Glucoside + H2O <=> D-Glucose + ROH (R03527, EC 3.2.1.21). Catalysed by beta-glucosidase: JOP69_01405, JOP69_01445, JOP69_01815, JOP69_01920, JOP69_02130, JOP69_02860, JOP69_04630, JOP69_09875, JOP69_16995, JOP69_17000; beta-glucosidase: JOP69_16985.
  D-Glucuronolactone <=> D-Glucarate. D-Glucuronolactone + NAD+ + 2 H2O <=> D-Glucarate + NADH + H+ (R02957, EC 1.2.1.3). Catalysed by aldehyde dehydrogenase (NAD+): JOP69_15655.
  O-Succinyl-L-homoserine <=> L-Homocysteine. O-Succinyl-L-homoserine + Hydrogen sulfide <=> L-Homocysteine + Succinate (R01288, EC 2.5.1.-). Catalysed by O-succinylhomoserine sulfhydrylase: JOP69_14970.
  Indole-3-acetaldehyde <=> Indole-3-acetate. Indole-3-acetaldehyde + NAD+ + H2O <=> Indole-3-acetate + NADH + H+ (R02678, EC 1.2.1.3). Catalysed by aldehyde dehydrogenase (NAD+): JOP69_15655.
  L-Formylkynurenine <=> Formylanthranilate. L-Formylkynurenine + H2O <=> Formylanthranilate + L-Alanine (R03936, EC 3.7.1.3). Catalysed by kynureninase: kynU.
  Anthranilate <=> L-Kynurenine. L-Kynurenine + H2O <=> Anthranilate + L-Alanine (R00987, EC 3.7.1.3). Catalysed by kynureninase: kynU.
  3-Hydroxyanthranilate <=> Cinnavalininate. 2 3-Hydroxyanthranilate + 4 Oxygen <=> Cinnavalininate + 2 Superoxide + 2 Hydrogen peroxide + 2 H+ (R02670, EC 1.11.1.21). Catalysed by catalase-peroxidase: katG.
  Nicotinate D-ribonucleotide <=> Nicotinate. Nicotinate D-ribonucleotide + Diphosphate + ADP + Orthophosphate <=> Nicotinate + 5-Phospho-alpha-D-ribose 1-diphosphate + ATP + H2O + H+ (R01724, EC 6.3.4.21). Catalysed by nicotinate phosphoribosyltransferase: JOP69_13300.
  Nicotinate <=> Nicotinamide. Nicotinamide + H2O <=> Nicotinate + Ammonia (R01268, EC 3.5.1.19). Catalysed by nicotinamidase/pyrazinamidase: pncA (JOP69_13295).
  Nicotinate D-ribonucleotide <=> Nicotinate D-ribonucleoside. Nicotinate D-ribonucleotide + H2O <=> Nicotinate D-ribonucleoside + Orthophosphate (R03346, EC 3.1.3.5). Catalysed by 5'/3'-nucleotidase: surE.
  Nicotinate D-ribonucleoside <=> Nicotinate. Nicotinate D-ribonucleoside + Orthophosphate <=> Nicotinate + alpha-D-Ribose 1-phosphate + H+ (R02295, EC 2.4.2.1). Catalysed by purine-nucleoside phosphorylase: JOP69_08945; purine-nucleoside phosphorylase: deoD.
  NAD+ <=> NADP+. ATP + NAD+ <=> ADP + NADP+ (R00104, EC 2.7.1.23). Catalysed by NAD+ kinase: JOP69_15195.
  NAD+ <=> Nicotinamide. NAD+ + Histone N6-acetyl-L-lysine + H2O <=> Nicotinamide + Histone-L-lysine + O-Acetyl-ADP-ribose + H+ (R10633, EC 2.3.1.286). Catalysed by NAD-dependent protein deacetylase/lipoamidase: JOP69_02655.
  NAD+ <=> Nicotinamide. NAD+ + Protein N6-acetyl-L-lysine + H2O <=> Nicotinamide + Protein lysine + O-Acetyl-ADP-ribose + H+ (R10634, EC 2.3.1.286). Catalysed by NAD-dependent protein deacetylase/lipoamidase: JOP69_02655.
  dGDP <=> dGTP. dGTP + Pyruvate <=> dGDP + Phosphoenolpyruvate (R01858, EC 2.7.1.40). Catalysed by pyruvate kinase: pyk.
  dGDP <=> dGMP. ATP + dGMP <=> ADP + dGDP (R02090, EC 2.7.4.8). Catalysed by guanylate kinase: gmk.
  dCDP <=> dCMP. ATP + dCMP <=> ADP + dCDP (R01665, EC 2.7.4.25). Catalysed by CMP/dCMP kinase: JOP69_14710, JOP69_17080.
  L-Alanine <=> Pyruvate. L-Alanine + NAD+ + H2O <=> Pyruvate + Ammonia + NADH + H+ (R00396, EC 1.4.1.1). Catalysed by alanine dehydrogenase: JOP69_02675, ald (JOP69_04240).
  L-Alanine <=> D-Alanine (R00401, EC 5.1.1.1). Catalysed by alanine racemase: alr (JOP69_13625).
  L-Arginine <=> D-Arginine (R00567, EC 5.1.1.10). Catalysed by amino-acid racemase: JOP69_01005, JOP69_04135.
  Indole <=> L-Tryptophan. L-Serine + Indole <=> L-Tryptophan + H2O (R00674, EC 4.2.1.20). Catalysed by tryptophan synthase alpha chain: JOP69_16395; tryptophan synthase beta chain: trpB.
  Pyridoxal phosphate <=> Pyridoxamine phosphate. Pyridoxamine phosphate + H2O + Oxygen <=> Pyridoxal phosphate + Ammonia + Hydrogen peroxide (R00277, EC 1.4.3.5). Catalysed by pyridoxamine 5'-phosphate oxidase: pdxH.
  D-Gluconic acid <=> D-Glucono-1,5-lactone. D-Glucono-1,5-lactone + H2O <=> D-Gluconic acid (R01519, EC 3.1.1.17). Catalysed by gluconolactonase: JOP69_09810, JOP69_16235.
  2-Dehydro-3-deoxy-D-gluconate <=> (4S)-4,6-Dihydroxy-2,5-dioxohexanoate. 2-Dehydro-3-deoxy-D-gluconate + NAD+ <=> (4S)-4,6-Dihydroxy-2,5-dioxohexanoate + NADH + H+ (R01542, EC 1.1.1.127). Catalysed by 2-dehydro-3-deoxy-D-gluconate 5-dehydrogenase: JOP69_01695.
  O-Phospho-L-serine <=> L-Cysteine. O-Phospho-L-serine + Hydrogen sulfide <=> L-Cysteine + Orthophosphate (R07274, EC 2.5.1.47). Catalysed by cysteine synthase: cysK.
